Pathway: Butanoate metabolism - Nocardia farcinica NCTC11134
KEGG pathway nfr00650
Organism: Nocardia farcinica NCTC11134 (Prokaryotes > Bacteria > Actinomycetota > Nocardia)
Genes are placed on KEGG's reference pathway by orthology. The organism may not use every step.
Only part of this genome's gene assignments is listed here.
Class: Metabolism > Carbohydrate metabolism

GABA (gamma-Aminobutyrate) shunt (module M00027, complete in this genome)
(1) L-Glutamate => 4-Aminobutanoate. L-Glutamate <=> 4-Aminobutanoate + CO2 (R00261, EC 4.1.1.15). Catalysed by glutamate decarboxylase: gadB (ERS450000_00509).
(2) 4-Aminobutanoate <=> Succinate semialdehyde. 4-Aminobutanoate + 2-Oxoglutarate <=> Succinate semialdehyde + L-Glutamate (R01648, EC 2.6.1.19). Catalysed by 4-aminobutyrate aminotransferase / (S)-3-amino-2-methylpropionate transaminase / 5-aminovalerate transaminase: gabT (ERS450000_00335).
(3) Succinate semialdehyde => Succinate. Succinate semialdehyde + NAD+ + H2O <=> Succinate + NADH + H+ (R00713, EC 1.2.1.16). Catalysed by succinate-semialdehyde dehydrogenase / glutarate-semialdehyde dehydrogenase: gabD_1 (ERS450000_00328), gabD2_1 (ERS450000_00612), gabD_2 (ERS450000_01322), gabD2_2 (ERS450000_01415), gabD_5 (ERS450000_04907), gabD2_4 (ERS450000_05264). Alternatively: Succinate semialdehyde + NADP+ + H2O <=> Succinate + NADPH + H+ (R00714, EC 1.2.1.16, 1.2.1.79). Catalysed by succinate-semialdehyde dehydrogenase / glutarate-semialdehyde dehydrogenase: gabD_1, gabD2_1, gabD_2, gabD2_2, gabD_5, gabD2_4.

Ketone body biosynthesis, acetyl-CoA => acetoacetate/3-hydroxybutyrate/acetone (module M00088, partly present)
(1) Acetyl-CoA <=> Acetoacetyl-CoA. 2 Acetyl-CoA <=> CoA + Acetoacetyl-CoA (R00238, EC 2.3.1.16, 2.3.1.9). Catalysed by acetyl-CoA C-acetyltransferase: paaJ_1 (ERS450000_00635), ERS450000_00735, ERS450000_03036, ERS450000_03710, fadA_2 (ERS450000_03714), paaJ_3 (ERS450000_03749), fadA_3 (ERS450000_03959), fadI_1 (ERS450000_04402), ERS450000_04420, pcaF_3 (ERS450000_05080).
(2) Acetoacetyl-CoA + Acetyl-CoA => (S)-3-Hydroxy-3-methylglutaryl-CoA. (S)-3-Hydroxy-3-methylglutaryl-CoA + CoA <=> Acetyl-CoA + H2O + Acetoacetyl-CoA (R01978, EC 2.3.3.10). Catalysed by hydroxymethylglutaryl-CoA synthase: pksG (ERS450000_01886).
(3) (S)-3-Hydroxy-3-methylglutaryl-CoA => Acetoacetate + Acetyl-CoA. (S)-3-Hydroxy-3-methylglutaryl-CoA <=> Acetyl-CoA + Acetoacetate (R01360, EC 4.1.3.4). Catalysed by hydroxymethylglutaryl-CoA lyase: yngG (ERS450000_05257).
(4) Acetoacetate <=> (R)-3-Hydroxybutanoate. (R)-3-Hydroxybutanoate + NAD+ <=> Acetoacetate + NADH + H+ (R01361, EC 1.1.1.30). Catalysed by 3-hydroxybutyrate dehydrogenase: bdhA (ERS450000_01223).
(5) From the product of step 3: Acetoacetate => Acetone. Reaction R01366.

Further reactions
* Acetoacetate => Acetoacetyl-CoA. ATP + Acetoacetate + CoA <=> AMP + Diphosphate + Acetoacetyl-CoA (R01357, EC 6.2.1.16). Catalysed by acetoacetyl-CoA synthetase: acsA_1 (ERS450000_01224), acsA_4 (ERS450000_04849).
* Propan-2-ol <=> Acetone. Propan-2-ol + NAD+ <=> Acetone + NADH + H+ (R10703, EC 1.1.1.-). Catalysed by alcohol dehydrogenase: tdh_3 (ERS450000_01803); NAD+-dependent secondary alcohol dehydrogenase Adh1: adhT_2 (ERS450000_02054).
* Methyl acetate => Methanol. Methyl acetate + H2O <=> Acetate + Methanol (R10705, EC 3.1.1.114). Catalysed by methyl acetate hydrolase: estB_3 (ERS450000_03743).
* Succinate <=> Fumarate. Quinone + Succinate <=> Hydroquinone + Fumarate (R02164, EC 1.3.5.1). Catalysed by succinate dehydrogenase flavoprotein subunit: sdhA_2 (ERS450000_03169), sdhA_3 (ERS450000_04260); succinate dehydrogenase iron-sulfur subunit: sdhB (ERS450000_03170), frdB (ERS450000_04259); succinate dehydrogenase cytochrome b subunit: ERS450000_03167.
* Pyruvate => (S)-2-Acetolactate. (S)-2-Acetolactate + CO2 <=> 2 Pyruvate (R00226, EC 2.2.1.6). Catalysed by acetolactate synthase I/II/III large subunit: ilvB1_1 (ERS450000_01074), ilvG (ERS450000_04343), ilvI (ERS450000_04832), ilvB1_2 (ERS450000_05678); acetolactate synthase I/III small subunit: ilvH (ERS450000_05679).
* (R)-Acetoin <=> (R,R)-Butane-2,3-diol. (R,R)-Butane-2,3-diol + NAD+ <=> (R)-Acetoin + NADH + H+ (R02946, EC 1.1.1.4). Catalysed by (R,R)-butanediol dehydrogenase / meso-butanediol dehydrogenase / diacetyl reductase: gutB_1 (ERS450000_00990); meso-butanediol dehydrogenase / (S,S)-butanediol dehydrogenase / diacetyl reductase: budC_3 (ERS450000_00989).
* Diacetyl => (R)-Acetoin. (R)-Acetoin + NAD+ <=> Diacetyl + NADH + H+ (R02855, EC 1.1.1.303). Catalysed by (R,R)-butanediol dehydrogenase / meso-butanediol dehydrogenase / diacetyl reductase: gutB_1; meso-butanediol dehydrogenase / (S,S)-butanediol dehydrogenase / diacetyl reductase: budC_3.
* Diacetyl => (S)-Acetoin. Diacetyl + NADH + H+ <=> (S)-Acetoin + NAD+ (R09078, EC 1.1.1.304). Catalysed by meso-butanediol dehydrogenase / (S,S)-butanediol dehydrogenase / diacetyl reductase: budC_3.
* (S)-Acetoin <=> (S,S)-Butane-2,3-diol. (S,S)-Butane-2,3-diol + NAD+ <=> (S)-Acetoin + NADH + H+ (R03707, EC 1.1.1.76). Catalysed by meso-butanediol dehydrogenase / (S,S)-butanediol dehydrogenase / diacetyl reductase: budC_3.
* Pyruvate => Acetyl-CoA. 2 Reduced ferredoxin + Acetyl-CoA + CO2 + 2 H+ <=> 2 Oxidized ferredoxin + Pyruvate + CoA (R01196, EC 1.2.7.11). Catalysed by 2-oxoglutarate/2-oxoacid ferredoxin oxidoreductase subunit alpha: ERS450000_00393; 2-oxoglutarate/2-oxoacid ferredoxin oxidoreductase subunit beta: ERS450000_00392.
* Butanal => Butanoyl-CoA. Butanal + CoA + NAD+ <=> Butanoyl-CoA + NADH + H+ (R01172, EC 1.2.1.10). Catalysed by acetaldehyde dehydrogenase: mhpF (ERS450000_00750), bphJ_1 (ERS450000_01015), bphJ_2 (ERS450000_03771).
* Crotonoyl-CoA <=> (S)-3-Hydroxybutanoyl-CoA. (S)-3-Hydroxybutanoyl-CoA <=> Crotonoyl-CoA + H2O (R03026, EC 4.2.1.150, 4.2.1.17). Catalysed by enoyl-CoA hydratase: ERS450000_00673, echA8_8 (ERS450000_03074), ERS450000_05626; short-chain-enoyl-CoA hydratase: fcbB2 (ERS450000_00648); 3-hydroxyacyl-CoA dehydrogenase / enoyl-CoA hydratase / 3-hydroxybutyryl-CoA epimerase: fadB_2 (ERS450000_03958).
* (S)-3-Hydroxybutanoyl-CoA <=> Acetoacetyl-CoA. (S)-3-Hydroxybutanoyl-CoA + NAD+ <=> Acetoacetyl-CoA + NADH + H+ (R01975, EC 1.1.1.35). Catalysed by 3-hydroxyacyl-CoA dehydrogenase / enoyl-CoA hydratase / 3-hydroxybutyryl-CoA epimerase: fadB_2.
* (S)-3-Hydroxybutanoyl-CoA <=> Acetoacetyl-CoA. (S)-3-Hydroxybutanoyl-CoA + NADP+ <=> Acetoacetyl-CoA + NADPH + H+ (R01976, EC 1.1.1.157). Catalysed by 3-hydroxybutyryl-CoA dehydrogenase: paaH_1 (ERS450000_00058), fadB2_1 (ERS450000_01945), paaH_2 (ERS450000_02064), fadB2_2 (ERS450000_04653).
* (S)-3-Hydroxybutanoyl-CoA <=> (R)-3-Hydroxybutanoyl-CoA (R03276, EC 5.1.2.3). Catalysed by 3-hydroxyacyl-CoA dehydrogenase / enoyl-CoA hydratase / 3-hydroxybutyryl-CoA epimerase: fadB_2.
* (R)-3-Hydroxybutanoyl-CoA <=> Crotonoyl-CoA. (R)-3-Hydroxybutanoyl-CoA <=> Crotonoyl-CoA + H2O (R03027, EC 4.2.1.55). Catalysed by 3-hydroxybutyryl-CoA dehydratase: ERS450000_01694.
* (R)-3-Hydroxybutanoyl-CoA <=> Poly-beta-hydroxybutyrate. n (R)-3-Hydroxybutanoyl-CoA <=> Poly-beta-hydroxybutyrate + n CoA (R04254, EC 2.3.1.304). Catalysed by poly[(R)-3-hydroxyalkanoate] polymerase subunit PhaC: phbC (ERS450000_05361).
* Maleic acid <=> Fumarate (R01087, EC 5.2.1.1). Catalysed by maleate isomerase: ERS450000_01905.
* 2-Hydroxyglutarate <=> 2-Hydroxyglutaryl-CoA. Acetyl-CoA + 2-Hydroxyglutarate <=> Acetate + 2-Hydroxyglutaryl-CoA (R04000, EC 2.8.3.12). Catalysed by glutaconate CoA-transferase, subunit A: catI (ERS450000_00530); glutaconate CoA-transferase, subunit B: catJ_1 (ERS450000_00531).
* meso-2,3-Butanediol <=> (S)-Acetoin. meso-2,3-Butanediol + NAD+ <=> (S)-Acetoin + NADH + H+ (R10504, EC 1.1.1.-). Catalysed by (R,R)-butanediol dehydrogenase / meso-butanediol dehydrogenase / diacetyl reductase: gutB_1.
* meso-2,3-Butanediol <=> (R)-Acetoin. meso-2,3-Butanediol + NAD+ <=> (R)-Acetoin + NADH + H+ (R10505, EC 1.1.1.-). Catalysed by meso-butanediol dehydrogenase / (S,S)-butanediol dehydrogenase / diacetyl reductase: budC_3.
* Propane => Propan-2-ol. Propane + NADH + H+ + Oxygen <=> Propan-2-ol + NAD+ + H2O (R10702, EC 1.14.13.227). Catalysed by propane 2-monooxygenase large subunit: mmoX (ERS450000_02060); propane 2-monooxygenase small subunit: mmoY (ERS450000_02058); propane monooxygenase reductase component: mmoC (ERS450000_02059).

Modules complete in this genome
* GABA (gamma-Aminobutyrate) shunt (M00027)
